SRR9221955.asm1 (Gibbons-Lab/2021_microbiome_course_data): Alternate Carbon and Nitrogen source, Dipeptide Metabolism
Organism: an organism or community that the file does not name
13 reactions and 1 gene.
The model file names no subsystems; reactions are grouped by the subsystem or pathway that their identifiers have in BiGG, VMH, KEGG or MetaCyc, so a group may be only a fragment of its pathway.

reaction | equation | compartment | EC | gene rule | PMID
Aminopeptidase  Ala His | L alaninylhistidine + H2O -> L-Alanine + L-Histidine | cytosol | - | k79_70_41 | -
Aminopeptidase  Ala Leu | L alaninylleucine + H2O -> L-Alanine + L-Leucine | cytosol | - | k79_70_41 | -
Hydrolysis of Leucylleucine in the small intestine for cellular uptake | H2O + Leucylleucine <-> 2 L-Leucine | cytosol | 3.4.13 | k79_70_41 | -
Aminopeptidase  Ala Thr | L alaninylthreonine + H2O -> L-Alanine + L-Threonine | cytosol | - | k79_70_41 | -
Aminopeptidase  Ala Trp | L alaninyltryptophan + H2O -> L-Alanine + L-Tryptophan | cytosol | - | k79_70_41 | -
Aminopeptidase  Gly Gln | L glycinylglutamine + H2O -> L-Glutamine + Glycine | cytosol | - | k79_70_41 | -
Aminopeptidase  Gly Glu | L glycinylglutamate + H2O -> L-Glutamate + Glycine | cytosol | - | k79_70_41 | -
Aminopeptidase  Gly Met | L Glycinylmethionine + H2O -> Glycine + L-Methionine | cytosol | - | k79_70_41 | -
Aminopeptidase  Gly Ser | L glycinylserine + H2O -> Glycine + L-Serine | cytosol | - | k79_70_41 | -
Aminopeptidase  His Gly | H2O + L histidinylglycine -> Glycine + L-Histidine | cytosol | - | k79_70_41 | -
Aminopeptidase  His His | H2O + L histidinylhistidine -> 2 L-Histidine | cytosol | - | k79_70_41 | -
Hydrolysis of glycylycine for uptake | Glycylglycine + H2O -> 2 Glycine | cytosol | - | k79_70_41 | -
Hydrolysis of glycylphenylalanine | Glycylphenylalanine + H2O -> Glycine + L-Phenylalanine | cytosol | 3.4.11.2 | k79_70_41 | -